Cardiolipin Biosynthesis CL(14:1(9Z)/16:1(9Z)/20:4(8Z,11Z,14Z,17Z)/20:4(8Z,11Z,14Z,17Z)) (SMP0097372, PW098395)

Organism: Drosophila melanogaster
Category: Metabolic

Reactions
1. NADH + Dihydroxyacetone phosphate + Hydrogen Ion => NAD + Glycerol 3-phosphate; catalysed by Glycerol-3-phosphate dehydrogenase [NAD(+)], cytoplasmic (Gpdh)
2. Myristoleoyl-CoA + Glycerol 3-phosphate => Coenzyme A + LPA(14:1(9Z)/0:0); catalysed by BcDNA.GH07066 (mino)
3. LPA(14:1(9Z)/0:0) + Palmitoleyl-CoA => Coenzyme A + PA(14:1(9Z)/16:1(9Z)); catalysed by 1-acyl-sn-glycerol-3-phosphate acyltransferase (Agpat1)
4. Transport: PA(14:1(9Z)/16:1(9Z)) [Mitochondrial Outer Membrane] => PA(14:1(9Z)/16:1(9Z)) [Mitochondrial Inner Membrane]
5. PA(14:1(9Z)/16:1(9Z)) + Cytidine triphosphate => CDP-DG(14:1(9Z)/16:1(9Z)) + Pyrophosphate; catalysed by Phosphatidate cytidylyltransferase (CdsA-RA); EC 2.7.7.41
6. CDP-DG(14:1(9Z)/16:1(9Z)) + Glycerol 3-phosphate => PGP(14:1(9Z)/16:1(9Z)) + Cytidine monophosphate; catalysed by CDP-diacylglycerol--glycerol-3-phosphate 3-phosphatidyltransferase (PL D); EC 2.7.8.5
7. PGP(14:1(9Z)/16:1(9Z)) + Water => PG(14:1(9Z)/16:1(9Z)) + Phosphate; catalysed by Phosphatidylglycerophosphatase and protein-tyrosine phosphatase 1 (PTPMT1)
8. PG(14:1(9Z)/16:1(9Z)) + CDP-DG(20:4(8Z,11Z,14Z,17Z)/20:4(8Z,11Z,14Z,17Z)) => CL(14:1(9Z)/16:1(9Z)/20:4(8Z,11Z,14Z,17Z)/20:4(8Z,11Z,14Z,17Z)) + Cytidine monophosphate; catalysed by Probable cardiolipin synthase (CMP-forming) (CLS)

Linked pathways
Glycolysis via Dihydroxyacetone phosphate

Proteins
Phosphatidate cytidylyltransferase (CdsA-RA, B6IDT4); BcDNA.GH07066 (mino, Q9Y137); 1-acyl-sn-glycerol-3-phosphate acyltransferase (Agpat1, Q9VYJ4); Glycerol-3-phosphate dehydrogenase [NAD(+)], cytoplasmic (Gpdh, Q9VML0); CDP-diacylglycerol--glycerol-3-phosphate 3-phosphatidyltransferase (PL D, Q9VE36); Phosphatidylglycerophosphatase and protein-tyrosine phosphatase 1 (PTPMT1, Q9VCI6); Probable cardiolipin synthase (CMP-forming) (CLS, Q9VBN4)

Metabolites
CDP-DG(14:1(9Z)/16:1(9Z)); CDP-DG(20:4(8Z,11Z,14Z,17Z)/20:4(8Z,11Z,14Z,17Z)); CL(14:1(9Z)/16:1(9Z)/20:4(8Z,11Z,14Z,17Z)/20:4(8Z,11Z,14Z,17Z)); Coenzyme A; Cytidine monophosphate; Cytidine triphosphate; Dihydroxyacetone phosphate; Glycerol 3-phosphate; Hydrogen Ion; LPA(14:1(9Z)/0:0); Myristoleoyl-CoA; NAD; NADH; PA(14:1(9Z)/16:1(9Z)); PG(14:1(9Z)/16:1(9Z)); PGP(14:1(9Z)/16:1(9Z)); Palmitoleyl-CoA; Phosphate; Pyrophosphate; Water

Summary
Cardiolipin (CL) is an important component of the inner mitochondrial membrane where it constitutes about 20% of the total lipid composition. It is essential for the optimal function of numerous enzymes that are involved in mitochondrial energy metabolism (Wikipedia). Cardiolipin biosynthesis occurs mainly in the mitochondria, but there also exists an alternative synthesis route for CDP-diacylglycerol that takes place in the endoplasmic reticulum. This second route may supplement this pathway. All membrane-localized enzymes are coloured dark green in the image. First, dihydroxyacetone phosphate (or glycerone phosphate) from glycolysis is used by the cytosolic enzyme glycerol-3-phosphate dehydrogenase [NAD(+)] to synthesize sn-glycerol 3-phosphate. Second, the mitochondrial outer membrane enzyme glycerol-3-phosphate acyltransferase esterifies an acyl-group to the sn-1 position of sn-glycerol 3-phosphate to form 1-acyl-sn-glycerol 3-phosphate (lysophosphatidic acid or LPA). Third, the enzyme 1-acyl-sn-glycerol-3-phosphate acyltransferase converts LPA into phosphatidic acid (PA or 1,2-diacyl-sn-glycerol 3-phosphate) by esterifying an acyl-group to the sn-2 position of the glycerol backbone. PA is then transferred to the inner mitochondrial membrane to continue cardiolipin synthesis. Fourth, magnesium-dependent phosphatidate cytidylyltransferase catalyzes the conversion of PA into CDP-diacylglycerol. Fifth, CDP-diacylglycerol--glycerol-3-phosphate 3-phosphatidyltransferase synthesizes phosphatidylglycerophosphate (PGP). Sixth, phosphatidylglycerophosphatase and protein-tyrosine phosphatase dephosphorylates PGP to form phosphatidylglycerol (PG). Last, cardiolipin synthase catalyzes the synthesis of cardiolipin by transferring a phosphatidyl group from a second CDP-diacylglycerol to PG. It requires a divalent metal cation cofactor.